Isoquinoline alkaloid biosynthesis in Cutibacterium acnes HL096PA1
Subsystem of AGORA2 Cutibacterium acnes HL096PA1, a genome-scale metabolic model of Cutibacterium acnes HL096PA1, version 2.01. It holds 3 reactions and 4 genes.

reaction | equation | compartment | EC | gene rule | PMID
(R)-reticuline:NADP+ oxidoreductase | 1,2-Dehydroreticulinium + Nicotinamide adenine dinucleotide phosphate - reduced ⇌ Nicotinamide adenine dinucleotide phosphate + (R)-Reticuline | cytosol | - | WP_002520418.1 or WP_002516174.1 | -
S-Adenosyl-L-methionine:unsaturated-phospholipid methyltransferase | S-Adenosyl-L-methionine + Phospholipid olefinic fatty acid ⇌ S-Adenosyl-L-homocysteine + proton + Phospholipid methylene fatty acid | cytosol | - | PAGK_RS09680 | -
S-adenosyl-L-methionine:myricetin O-methyltransferase | S-Adenosyl-L-methionine + Myricetin ⇌ S-Adenosyl-L-homocysteine + proton + 3-O-Methylmyricetin | cytosol | - | WP_002515421.1 | -

Genes: WP_002520418.1, WP_002516174.1, PAGK_RS09680, WP_002515421.1